Thiamine metabolism in Erysipelotrichaceae nov ERR1022464
Subsystem of AGORA2 Erysipelotrichaceae nov ERR1022464, a genome-scale metabolic model of Erysipelotrichaceae nov ERR1022464, version 2.01. It holds 6 reactions and 7 genes.

1. thiazole phosphate synthesis (THZPSN)
   ATP + L-cysteine + 1-deoxy-D-xylulose 5-phosphate + L-tyrosine → 4-Hydroxy-benzyl alcohol + 4-Methyl-5-(2-phosphoethyl)-thiazole + L-alanine + AMP + CO2 + H2O + H+ + Diphosphate  (cytosol)
   Genes: (ERR1022464.contigs.RAST.CDS.1613 or ERR1022464.contigs.RAST.CDS.1955 or ERR1022464.contigs.RAST.CDS.2607) and unknown genes

2. Thiamin Pyrophosphokinase (Ec 2.7.6.2) (TMDPK)
   ATP + Thiamin → AMP + H+ + Thiamine diphosphate  (cytosol)
   Genes: ERR1022464.contigs.RAST.CDS.786

3. thiaminase (TMN), EC 3.5.99.2
   H2O + Thiamin → 4-Amino-5-hydroxymethyl-2-methylpyrimidine + 4-Methyl-5-(2-hydroxyethyl)-thiazole + H+  (cytosol)
   Genes: ERR1022464.contigs.RAST.CDS.1139

4. hydroxymethylpyrimidine kinase (ATP) (HMPK1), EC 2.7.1.49
   4-Amino-5-hydroxymethyl-2-methylpyrimidine + ATP → 4-Amino-2-methyl-5-phosphomethylpyrimidine + ADP + H+  (cytosol)
   Genes: ERR1022464.contigs.RAST.CDS.168

5. phosphomethylpyrimidine kinase (PMPK), EC 2.7.4.7
   4-Amino-2-methyl-5-phosphomethylpyrimidine + ATP → 2-Methyl-4-amino-5-hydroxymethylpyrimidine diphosphate + ADP  (cytosol)
   Genes: ERR1022464.contigs.RAST.CDS.168

6. hydroxyethylthiazole kinase (HETZK), EC 2.7.1.50
   4-Methyl-5-(2-hydroxyethyl)-thiazole + ATP → 4-Methyl-5-(2-phosphoethyl)-thiazole + ADP + H+  (cytosol)
   Genes: ERR1022464.contigs.RAST.CDS.1138